# Citrate cycle (TCA cycle) - Methanosphaera sp. BMS
KEGG pathway metb00020
Organism: Methanosphaera sp. BMS (Prokaryotes > Archaea > Methanobacteriota > Methanosphaera)
Genes are placed on KEGG's reference pathway by orthology. The organism may not use every step.
Class: Metabolism > Carbohydrate metabolism

The citrate cycle (TCA cycle, Krebs cycle) is an important aerobic pathway for the final steps of the oxidation of carbohydrates and fatty acids. The cycle starts with acetyl-CoA, the activated form of acetate, derived from glycolysis and pyruvate oxidation for carbohydrates and from beta oxidation of fatty acids. The two-carbon acetyl group in acetyl-CoA is transferred to the four-carbon compound of oxaloacetate to form the six-carbon compound of citrate. In a series of reactions two carbons in citrate are oxidized to CO2 and the reaction pathway supplies NADH for use in the oxidative phosphorylation and other metabolic processes. The pathway also supplies important precursor metabolites including 2-oxoglutarate. At the end of the cycle the remaining four-carbon part is transformed back to oxaloacetate. According to the genome sequence data, many organisms seem to lack genes for the full cycle, but contain genes for specific segments.

## Citrate cycle, second carbon oxidation, 2-oxoglutarate => oxaloacetate (module M00011, partly present)
1. 2-Oxoglutarate + Enzyme N6-(lipoyl)lysine => [Dihydrolipoyllysine-residue succinyltransferase] S-succinyldihydrolipoyllysine. Reaction R00621 then R03316 or R01700. No gene is listed for this step.
2. [Dihydrolipoyllysine-residue succinyltransferase] S-succinyldihydrolipoyllysine <=> Succinyl-CoA + Enzyme N6-(dihydrolipoyl)lysine. Reaction R02570. No gene is listed for this step.
3. Enzyme N6-(dihydrolipoyl)lysine <=> Enzyme N6-(lipoyl)lysine. Enzyme N6-(dihydrolipoyl)lysine + NAD+ <=> Enzyme N6-(lipoyl)lysine + NADH + H+ (R07618, EC 1.8.1.4). Catalysed by dihydrolipoyl dehydrogenase: AW729_10505.
* Alternative to steps 1-2: 2-Oxoglutarate <=> Succinyl-CoA. 2 Reduced ferredoxin + Succinyl-CoA + CO2 + 2 H+ <=> 2 Oxidized ferredoxin + 2-Oxoglutarate + CoA (R01197, EC 1.2.7.11, 1.2.7.3). Catalysed by 2-oxoglutarate/2-oxoacid ferredoxin oxidoreductase subunit alpha: AW729_08560; 2-oxoglutarate/2-oxoacid ferredoxin oxidoreductase subunit beta: AW729_08565; 2-oxoglutarate ferredoxin oxidoreductase subunit delta: AW729_08555; 2-oxoglutarate ferredoxin oxidoreductase subunit gamma: AW729_08570.
4. Succinyl-CoA <=> Succinate. ATP + Succinate + CoA <=> ADP + Orthophosphate + Succinyl-CoA (R00405, EC 6.2.1.5). Catalysed by succinyl-CoA synthetase alpha subunit: AW729_04295; succinyl-CoA synthetase beta subunit: AW729_08575.
5. Succinate <=> Fumarate. Quinone + Succinate <=> Hydroquinone + Fumarate (R02164, EC 1.3.5.1). Catalysed by succinate dehydrogenase flavoprotein subunit: AW729_01140; succinate dehydrogenase iron-sulfur subunit: AW729_01135.
6. Fumarate <=> (S)-Malate. (S)-Malate <=> Fumarate + H2O (R01082, EC 4.2.1.2). Catalysed by fumarate hydratase subunit alpha: AW729_05395; fumarate hydratase subunit beta: AW729_03355.
7. (S)-Malate <=> Oxaloacetate. (S)-Malate + NAD+ <=> Oxaloacetate + NADH + H+ (R00342, EC 1.1.1.37). Catalysed by malate dehydrogenase: AW729_04695.

## Further reactions
* Pyruvate <=> Acetyl-CoA. 2 Reduced ferredoxin + Acetyl-CoA + CO2 + 2 H+ <=> 2 Oxidized ferredoxin + Pyruvate + CoA (R01196, EC 1.2.7.1, 1.2.7.11). Catalysed by pyruvate ferredoxin oxidoreductase alpha subunit: porA (AW729_05410); pyruvate ferredoxin oxidoreductase beta subunit: AW729_05405; pyruvate ferredoxin oxidoreductase delta subunit: AW729_05415; pyruvate ferredoxin oxidoreductase gamma subunit: AW729_05420; 2-oxoglutarate/2-oxoacid ferredoxin oxidoreductase subunit alpha: AW729_08560; 2-oxoglutarate/2-oxoacid ferredoxin oxidoreductase subunit beta: AW729_08565.
* Pyruvate => Oxaloacetate. ATP + Pyruvate + HCO3- <=> ADP + Orthophosphate + Oxaloacetate (R00344, EC 6.4.1.1). Catalysed by pyruvate carboxylase subunit A: AW729_02765; pyruvate carboxylase subunit B: AW729_09895.

## Compounds on the reference map, across all species
Pyruvate; Acetyl-CoA; 2-Oxoglutarate; Oxaloacetate; Succinate; Thiamin diphosphate; Phosphoenolpyruvate; Succinyl-CoA; Fumarate; (S)-Malate; Citrate; Isocitrate; cis-Aconitate; 2-(alpha-Hydroxyethyl)thiamine diphosphate; Oxalosuccinate; 3-Carboxy-1-hydroxypropyl-ThPP; Enzyme N6-(lipoyl)lysine; Enzyme N6-(dihydrolipoyl)lysine; [Dihydrolipoyllysine-residue succinyltransferase] S-succinyldihydrolipoyllysine; [Dihydrolipoyllysine-residue acetyltransferase] S-acetyldihydrolipoyllysine

## Modules complete in this genome
* Pyruvate oxidation, pyruvate => acetyl-CoA (M00307)

## Related pathways
* Glycolysis / Gluconeogenesis; Fatty acid biosynthesis; Fatty acid elongation; Fatty acid degradation; Oxidative phosphorylation; Arginine biosynthesis; Alanine, aspartate and glutamate metabolism; Valine, leucine and isoleucine degradation; Tyrosine metabolism; D-Amino acid metabolism; Glyoxylate and dicarboxylate metabolism
